Porphyrin and chlorophyll metabolism in Eubacterium oxidoreducens
Subsystem of 1732.0 (lanl/friendlyNets), a genome-scale metabolic model of Eubacterium oxidoreducens. It holds 26 reactions and 17 genes.
The model file names no subsystems; reactions are grouped by the subsystem or pathway that their identifiers have in BiGG, VMH, KEGG or MetaCyc, so a group may be only a fragment of its pathway.

reaction | equation | compartment | EC | gene rule | PMID
ATP:cob(I)yrinic acid-a,c-diamide Cobeta-adenosyltransferase | Cob(I)yrinate diamide + ATP + H+ => Triphosphate + Adenosyl cobyrinate diamide | cytosol | 2.5.1.17 | SDB17791.1 or SDB06017.1 | -
5-aminolevulinate hydro-lyase (adding 5-aminolevulinate and cyclizing; porphobilinogen-forming) | 2 5-Aminolevulinate => 2 H2O + H+ + Porphobilinogen | cytosol | 4.2.1.24 | SDB17421.1 | -
porphobilinogen:(4-[2-carboxyethyl]-3-[carboxymethyl]pyrrol-2-yl)methyltransferase (hydrolysing) | 4 Porphobilinogen + H2O => Hydroxymethylbilane + 4 NH3 | cytosol | 2.5.1.61, 4.3.1.8 | SDB17441.1 | -
Hydroxymethylbilane hydro-lyase(cyclizing) | Hydroxymethylbilane => H2O + UroporphyrinogenIII | cytosol | 4.2.1.75 | - | -
S-Adenosyl-L-methionine:uroporphyrin-III C-methyltransferase | Precorrin 2 + NAD <=> Sirohydrochlorin + NADH + 2 H+ | cytosol | 1.3.1.76 | SDB17451.1 | -
S-Adenosyl-L-methionine:uroporphyrin-III C-methyltransferase | Sirohydrochlorin + Fe2+ => 2 H+ + Siroheme | cytosol | 4.99.1.4 | - | -
L-threonine-O-3-phosphate carboxy-lyase | L-Threonine phosphate + H+ => CO2 + (R)-1-Aminopropan-2-yl phosphate | cytosol | 4.1.1.81 | SDB20288.1 | -
adenosylcobyric acid:(R)-1-aminopropan-2-yl phosphate ligase | (R)-1-Aminopropan-2-yl phosphate + Adenosylcobyric acid + ATP => Adenosyl cobinamide phosphate + ADP + Phosphate + H+ | cytosol | 6.3.1.10 | SDB20298.1 | -
Adenosyl cobinamide phosphate guanyltransferase | GTP + Adenosyl cobinamide phosphate => Adenosylcobinamide-GDP + PPi + H+ | cytosol | 2.7.7.62 | SDB20269.1 | -
Adenosylcobalamin 5'-phosphate synthase | alpha-Ribazole + Adenosylcobinamide-GDP <=> Calomide + H+ + GMP | cytosol | 2.7.8.26 | SDB20254.1 | -
(S)-4-Amino-5-oxopentanoate 4,5-aminomutase | 5-Aminolevulinate <=> L-Glutamate1-semialdehyde | cytosol | 5.4.3.8 | SDB17411.1 | -
L-glutamate-semialdehyde: NADP+ oxidoreductase(L-glutamyl-tRNA(Glu)-forming) | NADPH + H+ + L-Glutamyl-tRNA-Glu <=> NADP + L-Glutamate1-semialdehyde + tRNA-Glu | cytosol | 1.2.1.70 | SDB17464.1 | -
L-Glutamate:tRNA(Glu) ligase (AMP-forming) | tRNA-Glu + ATP + L-Glutamate => L-Glutamyl-tRNA-Glu + PPi + AMP + H+ | cytosol | 6.1.1.17, 6.1.1.24 | SDB19327.1 or SDB19327.1 | -
cob(I)alamin:NAD+ oxidoreductase | NAD + H+ + 2 Cbl <=> 2 Vitamin B12r + NADH | cytosol | 1.16.1.4 | SDB23239.1 | -
ATP:cobinamide Cobeta-adenosyltransferase | Cobinamide + ATP + H+ => Triphosphate + Adenosyl cobinamide | cytosol | 2.5.1.17 | SDB17791.1 or SDB06017.1 | -
Adenosyl cobinamide kinase | Adenosyl cobinamide + ATP => ADP + H+ + Adenosyl cobinamide phosphate | cytosol | 2.7.1.156 | SDB20269.1 | -
rxn04413 | GTP + Adenosyl cobinamide => GDP + H+ + Adenosyl cobinamide phosphate | cytosol | 2.7.1.156 | SDB20269.1 | -
ATP:cob(I)alamin Co-beta-adenosyltransferase | ATP + Cbl => Calomide + Triphosphate | cytosol | 2.5.1.17 | SDB17791.1 or SDB06017.1 | -
cobyrinate:L-glutamine amido-ligase (ADP-forming) | Cobyrinate + 2 H2O + 2 ATP + 2 L-Glutamine => Cob(II)yrinate diamide + 2 ADP + 2 Phosphate + 2 L-Glutamate + 2 H+ | cytosol | 6.3.5.11 | SDB23687.1 | -
Nicotinate-nucleotide:dimethylbenzimidazole phospho-D-ribosyltransferase | Dimethylbenzimidazole + Nicotinate ribonucleotide <=> H+ + Niacin + alpha-Ribazole 5'-phosphate | cytosol | 2.4.2.21 | SDB20276.1 | -
alpha-ribazole 5-phosphate phosphatase | alpha-Ribazole 5'-phosphate + H2O => alpha-Ribazole + Phosphate | cytosol | 3.1.3.73 | SDB23696.1 | -
adenosylcobyric acid:(R)-1-aminopropan-2-ol ligase (ADP-forming) | 1-Aminopropan-2-ol + ATP + Adenosylcobyric acid => ADP + Phosphate + H+ + Adenosyl cobinamide | cytosol | 6.3.1.10 | SDB20298.1 | -
rxn07588 | Cobalt-precorrin 6B + S-Adenosyl-L-methionine <=> S-Adenosyl-homocysteine + H+ + Cobalt-precorrin 7 | cytosol | 2.1.1.-, 2.1.1.132 | SDB33657.1 | -
S-adenosyl-L-methionine:cobalt-precorrin-7 C5-methyltransferase | S-Adenosyl-L-methionine + Cobalt-precorrin 7 <=> S-Adenosyl-homocysteine + H+ + Cobalt-precorrin 8 | cytosol | 2.1.1.289 | SDB33657.1 | -
S-adenosyl-L-methionine:precorrin-7 C15-methyltransferase (C-12-decarboxylating) | Cobalt-precorrin 7 + S-Adenosyl-L-methionine => Cobalt-precorrin 8 + CO2 + S-Adenosyl-homocysteine | cytosol | 2.1.1.196 | SDB33657.1 | -
7(1)-hydroxychlorophyll-a:NADP+ oxidoreductase | 7(1)-Hydroxychlorophyll a + NADP => Chlorophyll b + NADPH + H+ | cytosol | 1.1.1.294 | - | -

Genes: SDB20298.1, SDB17441.1, SDB17791.1, SDB06017.1, SDB19327.1, SDB17421.1, SDB17451.1, SDB20288.1, SDB20269.1, SDB17411.1, SDB23239.1, SDB23696.1, SDB20254.1, SDB23687.1, SDB20276.1, SDB33657.1, SDB17464.1